SRR9206167.asm1 (Gibbons-Lab/2021_microbiome_course_data): Glycine and Serine Metabolism
Organism: an organism or community that the file does not name
14 reactions and 15 genes.
The model file names no subsystems; reactions are grouped by the subsystem or pathway that their identifiers have in BiGG, VMH, KEGG or MetaCyc, so a group may be only a fragment of its pathway.

1. 4-hydroxy-L-threonine aldolase (4HTHRA)
   4-Hydroxy-L-threonine <-> Glycolaldehyde + Glycine  (cytosol)

2. Glycine hydroxymethyltransferase, reversible (GHMT2r), EC 2.1.2.1
   L-Serine + 5,6,7,8-Tetrahydrofolate <-> Glycine + H2O + 5,10-Methylenetetrahydrofolate  (cytosol)
   Genes: k141_36_58
   Rhea 15481, 15482; KEGG R00945; MetaNetX MNXR100142

3. Glycine C-acetyltransferase (GLYAT), EC 2.3.1.29, 2.3.1.37
   Acetyl-CoA + Glycine <-> L-2-Amino-3-oxobutanoate + Coenzyme A  (cytosol)
   Genes: k141_30_69
   Rhea 20736, 20737; KEGG R00371; MetaNetX MNXR100313

4. (S)-alpha-hydroxyglutarate dehydrogenase (AHGDx), EC 1.1.1.272, 1.1.1.399
   (S)-2-Hydroxyglutarate + Nicotinamide adenine dinucleotide <-> 2-Oxoglutarate + H+ + Nicotinamide adenine dinucleotide - reduced  (cytosol)
   Genes: k141_2_102
   MetaNetX MNXR95630

5. D-serine dehydrogenase (DSERDHr)
   Nicotinamide adenine dinucleotide phosphate + D-Serine <-> 2-Aminomalonate semialdehyde + H+ + Nicotinamide adenine dinucleotide phosphate - reduced  (cytosol)
   Genes: k141_46_98
   Rhea 30107, 30108; MetaNetX MNXR97797

6. L-serine dehydrogenase (LSERDHr), EC 1.1.1.276
   Nicotinamide adenine dinucleotide phosphate + L-Serine <-> 2-Aminomalonate semialdehyde + H+ + Nicotinamide adenine dinucleotide phosphate - reduced  (cytosol)
   Genes: k141_46_98
   Rhea 21596, 21597; KEGG R06126; MetaNetX MNXR101242

7. Homoserine dehydrogenase  NADH   irreversible (HSDxi), EC 1.1.1.3
   L-Aspartate 4-semialdehyde + H+ + Nicotinamide adenine dinucleotide - reduced -> L-Homoserine + Nicotinamide adenine dinucleotide  (cytosol)
   Genes: k141_57_128
   Rhea 15757, 15758; KEGG R01773; MetaNetX MNXR100735

8. Phosphoglycerate dehydrogenase (PGCD), EC 1.1.1.95
   3-Phospho-D-glycerate + Nicotinamide adenine dinucleotide -> 3-Phosphohydroxypyruvate + H+ + Nicotinamide adenine dinucleotide - reduced  (cytosol)
   Genes: k141_2_102 or k141_42_55 or k141_57_117 or k141_57_159
   Rhea 12641, 12642; KEGG R01513; MetaNetX MNXR102527

9. Phosphoserine transaminase (PSERT), EC 2.6.1.52
   3-Phosphohydroxypyruvate + L-Glutamate -> 2-Oxoglutarate + O-Phospho-L-serine  (cytosol)
   Genes: k141_57_160
   Rhea 14329, 14330; KEGG R04173; MetaNetX MNXR103225

10. Phosphoserine phosphatase (L-serine) (PSP_L), EC 3.1.3.3
   H2O + O-Phospho-L-serine -> Phosphate + L-Serine  (cytosol)
   Genes: k141_57_218
   Rhea 21208, 21209; KEGG R00582; MetaNetX MNXR103260

11. L-serine deaminase (SERD_L), EC 4.3.1.15, 4.3.1.17, 4.3.1.19
   L-Serine -> Ammonium + Pyruvate  (cytosol)
   Genes: k141_2_79 or k141_51_8
   Rhea 19169, 19170; KEGG R00220, R00223; MetaNetX MNXR104339

12. Phospho-L-serine phosphatase (periplasmic) (PSP_Lpp), EC 3.1.3.3
   H2O + O-Phospho-L-serine -> Phosphate + L-Serine  (periplasm)
   Genes: k141_16_44
   Rhea 21208, 21209; KEGG R00582; MetaNetX MNXR103260

13. D-serine deaminase (SERD_D), EC 4.3.1.18
   D-Serine -> Ammonium + Pyruvate  (cytosol)
   Genes: k141_2_79
   Rhea 13977, 13978; KEGG R00221; MetaNetX MNXR104338

14. L-threonine dehydrogenase (THRD), EC 1.1.1.103
   Nicotinamide adenine dinucleotide + L-Threonine -> L-2-Amino-3-oxobutanoate + H+ + Nicotinamide adenine dinucleotide - reduced  (cytosol)
   Genes: k141_52_27 or k141_53_245
   Rhea 13161, 13162; KEGG R01465; MetaNetX MNXR103402